Gut microbiome atlas model msp_1011: Glycolysis / Gluconeogenesis
Organism: [Clostridium] sp. CAG:557 (metagenomic species pangenome msp_1011)
18 reactions.
The model file names no subsystems; reactions are grouped by the subsystem or pathway that their identifiers have in BiGG, VMH, KEGG or MetaCyc, so a group may be only a fragment of its pathway.

1. GTP:oxaloacetate carboxy-lyase (transphosphorylating) (rxn00305), EC 4.1.1.32
   Oxaloacetate + GTP + H+ -> CO2 + GDP + Phosphoenolpyruvate  (cytosol)

2. ATP:pyruvate O2-phosphotransferase (rxn00148), EC 2.7.1.40
   ADP + Phosphoenolpyruvate -> ATP + Pyruvate  (cytosol)

3. pyruvate:thiamin diphosphate acetaldehydetransferase (rxn00011), EC 1.2.4.1, 2.2.1.6, 4.1.1.1
   Pyruvate + TPP + H+ -> CO2 + 2-Hydroxyethyl-ThPP  (cytosol)

4. pyruvate:ferredoxin 2-oxidoreductase (CoA-acetylating) (rxn13974), EC 1.2.7.1
   CoA + Pyruvate + 2 Oxidizedferredoxin -> CO2 + Acetyl-CoA + 2 H+ + 2 Reducedferredoxin  (cytosol)

5. acetyl-CoA:enzyme N6-(dihydrolipoyl)lysine S-acetyltransferase (rxn01871), EC 2.3.1.12
   Acetyl-CoA + Dihydrolipoamide <-> CoA + S-Acetyldihydrolipoamide  (cytosol)

6. 2-Phospho-D-glycerate hydro-lyase (rxn00459), EC 4.2.1.11
   2-Phospho-D-glycerate <-> H2O + Phosphoenolpyruvate  (cytosol)

7. ITP:oxaloacetate carboxy-lyase (transphosphorylating) (rxn00519), EC 4.1.1.32
   Oxaloacetate + H+ + ITP -> CO2 + Phosphoenolpyruvate + IDP  (cytosol)

8. alpha-D-Glucose 1-phosphate 1,6-phosphomutase (rxn00704), EC 5.4.2.2, 5.4.2.5
   Glucose-1-phosphate <-> D-glucose-6-phosphate  (cytosol)

9. alpha-D-Glucose 6-phosphate ketol-isomerase (rxn01977), EC 5.1.3.15, 5.3.1.9
   D-glucose-6-phosphate <-> beta-D-Glucose 6-phosphate  (cytosol)

10. beta-D-Glucose 6-phosphate ketol-isomerase (rxn02380), EC 5.3.1.9
   beta-D-Glucose 6-phosphate <-> D-fructose-6-phosphate  (cytosol)

11. D-Glyceraldehyde-3-phosphate ketol-isomerase (rxn00747), EC 5.3.1.1
   Glyceraldehyde3-phosphate <-> Glycerone-phosphate  (cytosol)

12. D-glyceraldehyde 3-phosphate:NADP+ oxidoreductase (rxn00779), EC 1.2.1.9
   H2O + NADP + Glyceraldehyde3-phosphate -> NADPH + 2 H+ + 3-Phosphoglycerate  (cytosol)

13. 2-Phospho-D-glycerate 2,3-phosphomutase (rxn01106), EC 5.4.2.1, 5.4.2.4
   2-Phospho-D-glycerate <-> 3-Phosphoglycerate  (cytosol)

14. D-Glyceraldehyde-3-phosphate:NAD+ oxidoreductase(phosphorylating) (rxn00781), EC 1.2.1.12, 1.2.1.13, 1.2.1.59
   NAD + Phosphate + Glyceraldehyde3-phosphate <-> NADH + 1,3-Bisphospho-D-glycerate  (cytosol)

15. ATP:3-phospho-D-glycerate 1-phosphotransferase (rxn01100), EC 2.7.2.3
   ADP + 1,3-Bisphospho-D-glycerate -> ATP + H+ + 3-Phosphoglycerate  (cytosol)

16. ATP:D-glucose 6-phosphotransferase (rxn01169), EC 2.7.1.1, 2.7.1.2
   ATP + beta-D-Glucose -> ADP + beta-D-Glucose 6-phosphate  (cytosol)

17. Arbutin 6-phosphate glucohydrolase (rxn03481), EC 3.2.1.86
   H2O + Arbutin-6P -> Quinol + beta-D-Glucose 6-phosphate  (cytosol)

18. Salicin 6-phosphate glucohydrolase (rxn03482), EC 3.2.1.86
   H2O + Salicin-6P -> beta-D-Glucose 6-phosphate + Saligenin  (cytosol)